pyrimidine deoxyribonucleosides salvage in an organism or community that the file does not name
Subsystem of 4_gapfilling_aucome (AuReMe/MeneVal), a genome-scale metabolic model of an organism or community that the file does not name. It holds 4 reactions and 5 genes.

reaction | equation | compartment | EC | gene rule | PMID
Cytidine deaminase | H+ + 2'-deoxycytidine + H2O → 2'-deoxyuridine + ammonium | cytosol | - | (c2675) or (c3082) | -
Thymidine kinase | 2'-deoxyuridine + ATP → H+ + dUMP + ADP | cytosol | - | c1703 | -
Thymidylate synthase | a 5,10-methylenetetrahydrofolate + dUMP → dTMP + a 7,8-dihydrofolate | cytosol | - | (c3422) or (c4795) | -
Thymidine kinase | thymidine + ATP → H+ + dTMP + ADP | cytosol | - | c1703 | -

Genes: c2675, c3082, c1703, c3422, c4795